L-arabinose degradation II in an organism or community that the file does not name
Subsystem of filtered-Reactions.tbl (DriesClose/Validation-PaRMMoSaHN), a genome-scale metabolic model of an organism or community that the file does not name. It holds 22 reactions and 6 genes.

reaction | equation | compartment | EC | gene rule | PMID
Glycerol:NAD+ oxidoreductase | NAD + Glycerol ⇌ H+ + NADH + D-Glyceraldehyde | cytosol | 1.1.1.1 | MAHDIM_01965 or MAHDIM_02315 or MAHDIM_07010 or MAHDIM_10890 or MAHDIM_12250 | -
Glycerol:NADP+ oxidoreductase | NADP + Glycerol ⇌ H+ + NADPH + D-Glyceraldehyde | cytosol | 1.1.1.21, 1.1.1.139 | MAHDIM_01965 or MAHDIM_02315 or MAHDIM_07010 or MAHDIM_10890 or MAHDIM_12250 | -
Xylitol:NADP+ oxidoreductase | NADP + Xylitol ⇌ H+ + NADPH + Xylose | cytosol | 1.1.1.21, 1.1.1.139 | MAHDIM_01965 or MAHDIM_02315 or MAHDIM_07010 or MAHDIM_10890 | -
L-Arabitol:NAD+ 1-oxidoreductase | NAD + L-Lyxitol ⇌ H+ + NADH + L-Arabinose | cytosol | 1.1.1.21, 1.1.1.139 | MAHDIM_01965 or MAHDIM_02315 or MAHDIM_07010 or MAHDIM_10890 | -
L-Arabitol:NADP+ 1-oxidoreductase | NADP + L-Lyxitol ⇌ H+ + NADPH + L-Arabinose | cytosol | 1.1.1.21, 1.1.1.139 | MAHDIM_01965 or MAHDIM_02315 or MAHDIM_07010 or MAHDIM_10890 | -
D-Glucitol:NADP+ 1-oxidoreductase | NADP + Sorbitol ⇌ H+ + D-Glucose + NADPH | cytosol | 1.1.1.21, 1.1.1.139 | MAHDIM_01965 or MAHDIM_02315 or MAHDIM_07010 or MAHDIM_10890 | -
Lactaldehyde:NAD+ 1-oxidoreductase | NAD + Lactaldehyde ⇌ H+ + NADH + 2-Oxopropanal | cytosol | 1.1.1.21, 1.1.1.139 | MAHDIM_01965 or MAHDIM_02315 or MAHDIM_07010 or MAHDIM_10890 | -
(R)-Lactaldehyde:NAD+ oxidoreductase | NAD + D-Lactaldehyde ⇌ H+ + NADH + 2-Oxopropanal | cytosol | 1.1.1.21, 1.1.1.139 | MAHDIM_01965 or MAHDIM_02315 or MAHDIM_07010 or MAHDIM_10890 | -
Alditol:NAD+ 1-oxidoreductase | NAD + Alditol ⇌ H+ + NADH + Aldose | cytosol | 1.1.1.21, 1.1.1.139 | MAHDIM_01965 or MAHDIM_02315 or MAHDIM_07010 or MAHDIM_10890 | -
Alditol:NADP+ 1-oxidoreductase | NADP + Alditol ⇌ H+ + NADPH + Aldose | cytosol | 1.1.1.21, 1.1.1.139 | MAHDIM_01965 or MAHDIM_02315 or MAHDIM_07010 or MAHDIM_10890 | -
galactitol:NAD+ 1-oxidoreductase | H+ + NADH + Galactose ⇌ NAD + Dulcose | cytosol | 1.1.1.21, 1.1.1.139 | MAHDIM_01965 or MAHDIM_02315 or MAHDIM_07010 or MAHDIM_10890 | -
galactitol:NADP+ 1-oxidoreductase | H+ + NADPH + Galactose ⇌ NADP + Dulcose | cytosol | 1.1.1.21, 1.1.1.139 | MAHDIM_01965 or MAHDIM_02315 or MAHDIM_07010 or MAHDIM_10890 | -
galactitol:NAD+ 1-oxidoreductase | H+ + NADH + beta D-Galactose ⇌ NAD + Dulcose | cytosol | 1.1.1.21, 1.1.1.139 | MAHDIM_01965 or MAHDIM_02315 or MAHDIM_07010 or MAHDIM_10890 | -
galactitol:NADP+ 1-oxidoreductase | H+ + NADPH + beta D-Galactose ⇌ NADP + Dulcose | cytosol | 1.1.1.21, 1.1.1.139 | MAHDIM_01965 or MAHDIM_02315 or MAHDIM_07010 or MAHDIM_10890 | -
xylitol:NADP+ oxidoreductase | NADP + Xylitol ⇌ H+ + NADPH + alpha-D-Xylose | cytosol | 1.1.1.21, 1.1.1.139 | MAHDIM_01965 or MAHDIM_02315 or MAHDIM_07010 or MAHDIM_10890 | -
xylitol:NADP+ oxidoreductase | NADP + Xylitol ⇌ H+ + NADPH + beta-D-Xylose | cytosol | 1.1.1.21, 1.1.1.139 | MAHDIM_01965 or MAHDIM_02315 or MAHDIM_07010 or MAHDIM_10890 | -
L-Arabitol:NAD+ 1-oxidoreductase | NAD + L-Lyxitol ⇌ H+ + NADH + beta-L-Arabinose | cytosol | 1.1.1.21, 1.1.1.139 | MAHDIM_01965 or MAHDIM_02315 or MAHDIM_07010 or MAHDIM_10890 | -
L-Arabitol:NADP+ 1-oxidoreductase | NADP + L-Lyxitol ⇌ H+ + NADPH + beta-L-Arabinose | cytosol | 1.1.1.21, 1.1.1.139 | MAHDIM_01965 or MAHDIM_02315 or MAHDIM_07010 or MAHDIM_10890 | -
L-Arabitol:NAD+ 1-oxidoreductase | NAD + L-Lyxitol ⇌ H+ + NADH + alpha-L-Arabinose | cytosol | 1.1.1.21, 1.1.1.139 | MAHDIM_01965 or MAHDIM_02315 or MAHDIM_07010 or MAHDIM_10890 | -
L-Arabitol:NADP+ 1-oxidoreductase | NADP + L-Lyxitol ⇌ H+ + NADPH + alpha-L-Arabinose | cytosol | 1.1.1.21, 1.1.1.139 | MAHDIM_01965 or MAHDIM_02315 or MAHDIM_07010 or MAHDIM_10890 | -
Propane-1,2-diol:NAD+ 1-oxidoreductase | NADP + (2S)-propane-1,2-diol ⇌ H+ + NADPH + L-Lactaldehyde | cytosol | 1.1.1.21, 1.1.1.139 | MAHDIM_01965 or MAHDIM_02315 or MAHDIM_07010 or MAHDIM_10250 or MAHDIM_10890 | -
Propane-1,2-diol:NAD+ 1-oxidoreductase | NADP + (R)-1,2-Propanediol ⇌ H+ + NADPH + D-Lactaldehyde | cytosol | 1.1.1.21, 1.1.1.139 | MAHDIM_01965 or MAHDIM_02315 or MAHDIM_07010 or MAHDIM_10890 | -

Genes: MAHDIM_01965, MAHDIM_02315, MAHDIM_07010, MAHDIM_10890, MAHDIM_12250, MAHDIM_10250